# Fatty acid metabolism - Stenotrophomonas forensis
KEGG pathway sfoe01212
Organism: Stenotrophomonas forensis (Prokaryotes > Bacteria > other Gammaproteobacteria > Stenotrophomonas)
Genes are placed on KEGG's reference pathway by orthology. The organism may not use every step.
Only part of this genome's gene assignments is listed here.
Class: Pathway map

## Fatty acid biosynthesis, elongation (module M00083, complete in this genome)
Step 1: Acetyl-[acyl-carrier protein] + Malonyl-[acyl-carrier protein] => Acetoacetyl-[acp]. Acetyl-[acyl-carrier protein] + Malonyl-[acyl-carrier protein] <=> Acetoacetyl-[acp] + CO2 + Acyl-carrier protein (R04355, EC 2.3.1.179, 2.3.1.41). Catalysed by 3-oxoacyl-[acyl-carrier-protein] synthase I: fabB (K5L94_02275); 3-oxoacyl-[acyl-carrier-protein] synthase II: fabF (K5L94_04650).
Step 2: Acetoacetyl-[acp] => (3R)-3-Hydroxybutanoyl-[acyl-carrier protein]. (3R)-3-Hydroxybutanoyl-[acyl-carrier protein] + NADP+ <=> Acetoacetyl-[acp] + NADPH + H+ (R04533, EC 1.1.1.100). Catalysed by 3-oxoacyl-[acyl-carrier protein] reductase: K5L94_10140.
Step 3: (3R)-3-Hydroxybutanoyl-[acyl-carrier protein] => But-2-enoyl-[acyl-carrier protein]. (3R)-3-Hydroxybutanoyl-[acyl-carrier protein] <=> But-2-enoyl-[acyl-carrier protein] + H2O (R04428, EC 4.2.1.59). Catalysed by 3-hydroxyacyl-[acyl-carrier protein] dehydratase / trans-2-decenoyl-[acyl-carrier protein] isomerase: fabA (K5L94_02280); 3-hydroxyacyl-[acyl-carrier-protein] dehydratase: fabZ (K5L94_07005).
Step 4: But-2-enoyl-[acyl-carrier protein] => Butyryl-[acp]. Reaction R04429 or R04430.
Step 5: Butyryl-[acp] + Malonyl-[acyl-carrier protein] => 3-Oxohexanoyl-[acp]. Butyryl-[acp] + Malonyl-[acyl-carrier protein] <=> 3-Oxohexanoyl-[acp] + CO2 + Acyl-carrier protein (R04952, EC 2.3.1.179, 2.3.1.41). Catalysed by 3-oxoacyl-[acyl-carrier-protein] synthase I: fabB; 3-oxoacyl-[acyl-carrier-protein] synthase II: fabF.
Step 6: 3-Oxohexanoyl-[acp] => (3R)-3-Hydroxyhexanoyl-[acyl-carrier protein]. (3R)-3-Hydroxyhexanoyl-[acyl-carrier protein] + NADP+ <=> 3-Oxohexanoyl-[acp] + NADPH + H+ (R04953, EC 1.1.1.100). Catalysed by 3-oxoacyl-[acyl-carrier protein] reductase: K5L94_10140.
Step 7: (3R)-3-Hydroxyhexanoyl-[acyl-carrier protein] => trans-Hex-2-enoyl-[acp]. (3R)-3-Hydroxyhexanoyl-[acyl-carrier protein] <=> trans-Hex-2-enoyl-[acp] + H2O (R04954, EC 4.2.1.59). Catalysed by 3-hydroxyacyl-[acyl-carrier protein] dehydratase / trans-2-decenoyl-[acyl-carrier protein] isomerase: fabA; 3-hydroxyacyl-[acyl-carrier-protein] dehydratase: fabZ.
Step 8: trans-Hex-2-enoyl-[acp] => Hexanoyl-[acp]. Reaction R04955 or R04956.
Step 9: Hexanoyl-[acp] + Malonyl-[acyl-carrier protein] => 3-Oxooctanoyl-[acp]. Hexanoyl-[acp] + Malonyl-[acyl-carrier protein] <=> 3-Oxooctanoyl-[acp] + CO2 + Acyl-carrier protein (R04957, EC 2.3.1.179, 2.3.1.41). Catalysed by 3-oxoacyl-[acyl-carrier-protein] synthase I: fabB; 3-oxoacyl-[acyl-carrier-protein] synthase II: fabF.
Step 10: 3-Oxooctanoyl-[acp] => (3R)-3-Hydroxyoctanoyl-[acyl-carrier protein]. (3R)-3-Hydroxyoctanoyl-[acyl-carrier protein] + NADP+ <=> 3-Oxooctanoyl-[acp] + NADPH + H+ (R04536, EC 1.1.1.100). Catalysed by 3-oxoacyl-[acyl-carrier protein] reductase: K5L94_10140.
Step 11: (3R)-3-Hydroxyoctanoyl-[acyl-carrier protein] => trans-Oct-2-enoyl-[acp]. (3R)-3-Hydroxyoctanoyl-[acyl-carrier protein] <=> trans-Oct-2-enoyl-[acp] + H2O (R04537, EC 4.2.1.59). Catalysed by 3-hydroxyacyl-[acyl-carrier protein] dehydratase / trans-2-decenoyl-[acyl-carrier protein] isomerase: fabA; 3-hydroxyacyl-[acyl-carrier-protein] dehydratase: fabZ.
Step 12: trans-Oct-2-enoyl-[acp] => Octanoyl-[acp]. Reaction R04958 or R04959.
Step 13: Octanoyl-[acp] + Malonyl-[acyl-carrier protein] => 3-Oxodecanoyl-[acp]. Octanoyl-[acp] + Malonyl-[acyl-carrier protein] <=> 3-Oxodecanoyl-[acp] + CO2 + Acyl-carrier protein (R04960, EC 2.3.1.179, 2.3.1.41). Catalysed by 3-oxoacyl-[acyl-carrier-protein] synthase I: fabB; 3-oxoacyl-[acyl-carrier-protein] synthase II: fabF.
Step 14: 3-Oxodecanoyl-[acp] => (3R)-3-Hydroxydecanoyl-[acyl-carrier protein]. (3R)-3-Hydroxydecanoyl-[acyl-carrier protein] + NADP+ <=> 3-Oxodecanoyl-[acp] + NADPH (R04534, EC 1.1.1.100). Catalysed by 3-oxoacyl-[acyl-carrier protein] reductase: K5L94_10140.
Step 15: (3R)-3-Hydroxydecanoyl-[acyl-carrier protein] => trans-Dec-2-enoyl-[acp]. (3R)-3-Hydroxydecanoyl-[acyl-carrier protein] <=> trans-Dec-2-enoyl-[acp] + H2O (R04535, EC 4.2.1.59). Catalysed by 3-hydroxyacyl-[acyl-carrier protein] dehydratase / trans-2-decenoyl-[acyl-carrier protein] isomerase: fabA; 3-hydroxyacyl-[acyl-carrier-protein] dehydratase: fabZ.
Step 16: trans-Dec-2-enoyl-[acp] => Decanoyl-[acp]. Reaction R04961 or R04962.
Step 17: Decanoyl-[acp] + Malonyl-[acyl-carrier protein] => 3-Oxododecanoyl-[acp]. Decanoyl-[acp] + Malonyl-[acyl-carrier protein] <=> 3-Oxododecanoyl-[acp] + CO2 + Acyl-carrier protein (R04963, EC 2.3.1.179, 2.3.1.41). Catalysed by 3-oxoacyl-[acyl-carrier-protein] synthase I: fabB; 3-oxoacyl-[acyl-carrier-protein] synthase II: fabF.
Step 18: 3-Oxododecanoyl-[acp] => (3R)-3-Hydroxydodecanoyl-[acyl-carrier protein]. (3R)-3-Hydroxydodecanoyl-[acyl-carrier protein] + NADP+ <=> 3-Oxododecanoyl-[acp] + NADPH + H+ (R04964, EC 1.1.1.100). Catalysed by 3-oxoacyl-[acyl-carrier protein] reductase: K5L94_10140.
Step 19: (3R)-3-Hydroxydodecanoyl-[acyl-carrier protein] => trans-Dodec-2-enoyl-[acp]. (3R)-3-Hydroxydodecanoyl-[acyl-carrier protein] <=> trans-Dodec-2-enoyl-[acp] + H2O (R04965, EC 4.2.1.59). Catalysed by 3-hydroxyacyl-[acyl-carrier protein] dehydratase / trans-2-decenoyl-[acyl-carrier protein] isomerase: fabA; 3-hydroxyacyl-[acyl-carrier-protein] dehydratase: fabZ.
Step 20: trans-Dodec-2-enoyl-[acp] => Dodecanoyl-[acyl-carrier protein]. Reaction R04724 or R04725.
Step 21: Dodecanoyl-[acyl-carrier protein] + Malonyl-[acyl-carrier protein] => 3-Oxotetradecanoyl-[acp]. Dodecanoyl-[acyl-carrier protein] + Malonyl-[acyl-carrier protein] <=> 3-Oxotetradecanoyl-[acp] + CO2 + Acyl-carrier protein (R04726, EC 2.3.1.179, 2.3.1.41). Catalysed by 3-oxoacyl-[acyl-carrier-protein] synthase I: fabB; 3-oxoacyl-[acyl-carrier-protein] synthase II: fabF.
Step 22: 3-Oxotetradecanoyl-[acp] => (3R)-3-Hydroxytetradecanoyl-[acyl-carrier protein]. (3R)-3-Hydroxytetradecanoyl-[acyl-carrier protein] + NADP+ <=> 3-Oxotetradecanoyl-[acp] + NADPH + H+ (R04566, EC 1.1.1.100). Catalysed by 3-oxoacyl-[acyl-carrier protein] reductase: K5L94_10140.
Step 23: (3R)-3-Hydroxytetradecanoyl-[acyl-carrier protein] => trans-Tetradec-2-enoyl-[acp]. (3R)-3-Hydroxytetradecanoyl-[acyl-carrier protein] <=> trans-Tetradec-2-enoyl-[acp] + H2O (R04568, EC 4.2.1.59). Catalysed by 3-hydroxyacyl-[acyl-carrier protein] dehydratase / trans-2-decenoyl-[acyl-carrier protein] isomerase: fabA; 3-hydroxyacyl-[acyl-carrier-protein] dehydratase: fabZ.
Step 24: trans-Tetradec-2-enoyl-[acp] => Tetradecanoyl-[acp]. Reaction R04966 or R04967.
Step 25: Tetradecanoyl-[acp] + Malonyl-[acyl-carrier protein] => 3-Oxohexadecanoyl-[acp]. Tetradecanoyl-[acp] + Malonyl-[acyl-carrier protein] <=> 3-Oxohexadecanoyl-[acp] + CO2 + Acyl-carrier protein (R04968, EC 2.3.1.179, 2.3.1.41). Catalysed by 3-oxoacyl-[acyl-carrier-protein] synthase I: fabB; 3-oxoacyl-[acyl-carrier-protein] synthase II: fabF.
Step 26: 3-Oxohexadecanoyl-[acp] => (3R)-3-Hydroxypalmitoyl-[acyl-carrier protein]. (3R)-3-Hydroxypalmitoyl-[acyl-carrier protein] + NADP+ <=> 3-Oxohexadecanoyl-[acp] + NADPH + H+ (R04543, EC 1.1.1.100). Catalysed by 3-oxoacyl-[acyl-carrier protein] reductase: K5L94_10140.
Step 27: (3R)-3-Hydroxypalmitoyl-[acyl-carrier protein] => trans-Hexadec-2-enoyl-[acp]. (3R)-3-Hydroxypalmitoyl-[acyl-carrier protein] <=> trans-Hexadec-2-enoyl-[acp] + H2O (R04544, EC 4.2.1.59). Catalysed by 3-hydroxyacyl-[acyl-carrier protein] dehydratase / trans-2-decenoyl-[acyl-carrier protein] isomerase: fabA; 3-hydroxyacyl-[acyl-carrier-protein] dehydratase: fabZ.
Step 28: trans-Hexadec-2-enoyl-[acp] => Hexadecanoyl-[acp]. Reaction R04969 or R04970.

## Fatty acid biosynthesis, initiation (module M00082, partly present)
Step 1: Acetyl-CoA => Malonyl-CoA. ATP + Acetyl-CoA + HCO3- <=> ADP + Orthophosphate + Malonyl-CoA (R00742, EC 6.4.1.2). Catalysed by acetyl-CoA carboxylase, biotin carboxylase subunit: accC (K5L94_20010); acetyl-CoA carboxylase carboxyl transferase subunit alpha: K5L94_06980; acetyl-CoA carboxylase carboxyl transferase subunit beta: accD (K5L94_15895); acetyl-CoA carboxylase biotin carboxyl carrier protein: accB (K5L94_20005).
Step 2: Malonyl-CoA => Malonyl-[acyl-carrier protein]. Malonyl-CoA + Acyl-carrier protein <=> CoA + Malonyl-[acyl-carrier protein] (R01626, EC 2.3.1.39). Catalysed by [acyl-carrier-protein] S-malonyltransferase: fabD (K5L94_04635), mdcH (K5L94_05605).
Step 3: From the substrate of step 1: Acetyl-CoA => Acetyl-[acyl-carrier protein]. Reaction R01624.
Step 4: Acetyl-[acyl-carrier protein] + Malonyl-[acyl-carrier protein] => Acetoacetyl-[acp]. Reaction R04355 (fabB, fabF), as in step 1 of module M00083.

## Further reactions
- Hexadecanoyl-[acp] => 3-Oxostearoyl-[acp]. Hexadecanoyl-[acp] + Malonyl-[acyl-carrier protein] <=> 3-Oxostearoyl-[acp] + Acyl-carrier protein + CO2 (R07762, EC 2.3.1.179, 2.3.1.41). Catalysed by 3-oxoacyl-[acyl-carrier-protein] synthase I: fabB; 3-oxoacyl-[acyl-carrier-protein] synthase II: fabF.
- 3-Oxostearoyl-[acp] => (3R)-3-Hydroxyoctadecanoyl-[acyl-carrier protein]. 3-Oxostearoyl-[acp] + NADPH + H+ <=> (3R)-3-Hydroxyoctadecanoyl-[acyl-carrier protein] + NADP+ (R07763, EC 1.1.1.100). Catalysed by 3-oxoacyl-[acyl-carrier protein] reductase: K5L94_10140.
- (3R)-3-Hydroxyoctadecanoyl-[acyl-carrier protein] => (2E)-Octadecenoyl-[acp]. (3R)-3-Hydroxyoctadecanoyl-[acyl-carrier protein] <=> (2E)-Octadecenoyl-[acp] + H2O (R07764, EC 2.3.1.-, 4.2.1.-). Catalysed by 3-hydroxyacyl-[acyl-carrier-protein] dehydratase: fabZ.

## Modules complete in this genome
- Fatty acid biosynthesis, elongation (M00083)
